A KEGG organism pathway
Organism: Psychrobacter sp. KH172YL61 (Prokaryotes > Bacteria > other Gammaproteobacteria > Psychrobacter)
Genes are placed on KEGG's reference pathway by orthology. The organism may not use every step.

Reaction sequence 1
(1) D-Ribulose 5-phosphate <=> D-Arabinose 5-phosphate. D-Arabinose 5-phosphate <=> D-Ribulose 5-phosphate (R01530, EC 5.3.1.13). Catalysed by arabinose-5-phosphate isomerase: PKHYL_17690.
(2) D-Arabinose 5-phosphate => 3-Deoxy-D-manno-octulosonate 8-phosphate. 3-Deoxy-D-manno-octulosonate 8-phosphate + Orthophosphate <=> Phosphoenolpyruvate + D-Arabinose 5-phosphate + H2O (R03254, EC 2.5.1.55). Catalysed by 2-dehydro-3-deoxyphosphooctonate aldolase (KDO 8-P synthase): PKHYL_09170.
(3) 3-Deoxy-D-manno-octulosonate 8-phosphate => 3-Deoxy-D-manno-octulosonate. 3-Deoxy-D-manno-octulosonate 8-phosphate + H2O <=> 3-Deoxy-D-manno-octulosonate + Orthophosphate (R03350, EC 3.1.3.45). Catalysed by 3-deoxy-D-manno-octulosonate 8-phosphate phosphatase (KDO 8-P phosphatase): kdsC (PKHYL_17700).
(4) 3-Deoxy-D-manno-octulosonate => CMP-3-deoxy-D-manno-octulosonate. CTP + 3-Deoxy-D-manno-octulosonate <=> Diphosphate + CMP-3-deoxy-D-manno-octulosonate (R03351, EC 2.7.7.38). Catalysed by 3-deoxy-manno-octulosonate cytidylyltransferase (CMP-KDO synthetase): kdsB (PKHYL_24900).

Reaction sequence 2
(1) UDP-N-acetyl-alpha-D-glucosamine => UDP-N-acetyl-2-amino-2-deoxy-D-glucuronate. UDP-N-acetyl-alpha-D-glucosamine + 2 NAD+ + H2O <=> UDP-N-acetyl-2-amino-2-deoxy-D-glucuronate + 2 NADH + 2 H+ (R00421, EC 1.1.1.136). Catalysed by UDP-N-acetyl-D-glucosamine/UDP-N-acetyl-D-galactosamine dehydrogenase: wbpO (PKHYL_30540).
(2) UDP-N-acetyl-2-amino-2-deoxy-D-glucuronate <=> UDP-N-acetyl-D-galactosaminuronic acid (R08706, EC 5.1.3.45). Catalysed by UDP-N-acetylglucosamine/UDP-N-acetyl-alpha-D-glucosaminouronate 4-epimerase: wbpP (PKHYL_30530).
(3) From the substrate of step 1: UDP-N-acetyl-alpha-D-glucosamine <=> UDP-N-acetyl-D-galactosamine (R00418, EC 5.1.3.7). Catalysed by UDP-N-acetylglucosamine/UDP-N-acetyl-alpha-D-glucosaminouronate 4-epimerase: wbpP.
(4) UDP-N-acetyl-D-galactosamine => UDP-N-acetyl-D-galactosaminuronic acid. UDP-N-acetyl-D-galactosamine + 2 NAD+ + H2O <=> UDP-N-acetyl-D-galactosaminuronic acid + 2 NADH + 2 H+ (R06894, EC 1.1.1.-). Catalysed by UDP-N-acetyl-D-glucosamine/UDP-N-acetyl-D-galactosamine dehydrogenase: wbpO.

Further reactions
- UDP-glucose => UDP-glucuronate. UDP-glucose + H2O + 2 NAD+ <=> UDP-glucuronate + 2 NADH + 2 H+ (R00286, EC 1.1.1.22). Catalysed by UDPglucose 6-dehydrogenase: PKHYL_01860, PKHYL_22580.
- D-Glucose 1-phosphate <=> UDP-glucose. UTP + D-Glucose 1-phosphate <=> Diphosphate + UDP-glucose (R00289, EC 2.7.7.9). Catalysed by UTP--glucose-1-phosphate uridylyltransferase: galU (PKHYL_01840).
- N-Acetyl-alpha-D-glucosamine 1-phosphate => UDP-N-acetyl-alpha-D-glucosamine. UTP + N-Acetyl-alpha-D-glucosamine 1-phosphate <=> Diphosphate + UDP-N-acetyl-alpha-D-glucosamine (R00416, EC 2.7.7.23). Catalysed by bifunctional UDP-N-acetylglucosamine pyrophosphorylase / glucosamine-1-phosphate N-acetyltransferase: glmU (PKHYL_39540).

This pathway is O-Antigen nucleotide sugar biosynthesis - Psychrobacter sp. KH172YL61.
KEGG pathway pky00541
Class: Metabolism > Glycan biosynthesis and metabolism

Modules complete in this genome
- CMP-KDO biosynthesis, ribulose-5P => CMP-KDO (M00063)
- UDP-GalNAcA biosynthesis, UDP-GlcNAc => UDP-GalNAcA (M01036)
